Aminosugar metabolism in Eggerthella lenta DSM 2243
Subsystem of Eggerthella lenta DSM 2243 (maitevs/proyecto_redes), a genome-scale metabolic model of Eggerthella lenta DSM 2243. It holds 5 reactions and 6 genes.
The model file names no subsystems; reactions are grouped by the subsystem or pathway that their identifiers have in BiGG, VMH, KEGG or MetaCyc, so a group may be only a fragment of its pathway.

reaction | equation | compartment | EC | gene rule | PMID
UAG2EMA: UDP-N-acetyl-D-glucosamine 2-epimerase (Hydrolysis) | H2O + UDP-N-acetyl-alpha-D-glucosamine(2-) <=> N-acetyl-D-mannosamine + H+ + UDP | cytosol | 3.2.1.183, 5.1.3.14, 5.1.3.7 | g_1738_peg_1584 or g_1738_peg_2831 | -
ACNAMS: N-acetylneuraminate synthase | N-acetyl-D-mannosamine + H2O + Phosphoenolpyruvate => N-acetylneuraminate + phosphate | cytosol | - | g_1738_peg_2268 | -
CMPSAS: CMP Sialic Acid Synthase | N-acetylneuraminate + CTP => CMP-N-acetyl-beta-neuraminate(2-) + Diphosphate | cytosol | - | g_1738_peg_2293 or g_1738_peg_2623 | -
UAGCVT_r: UDP-N-acetylglucosamine 1-carboxyvinyltransferase (EC 2.5.1.7) | Phosphoenolpyruvate + UDP-N-acetyl-alpha-D-glucosamine(2-) <=> phosphate + UDP-N-acetyl-3-O-(1-carboxyvinyl)-D-glucosamine | cytosol | 2.5.1.7 | g_1738_peg_2375 | -
UACMAMAT: Beta-1,4-N-acetylmannosaminyltransferase | UDP-N-acetyl-D-mannosamine + Undecaprenyl diphospho-N-acetyl-glucosamine <=> N-Acetyl-beta-D-mannosaminyl-1,4-N-acetyl-D- glucosaminyldiphosphoundecaprenol + H+ + UDP | cytosol | - | - | -